Exchange in an organism or community that the file does not name
Subsystem of M_barkeri_model_iMG746_trimmed_nocaps (PhysiCelldFBA/pcdfba-release-runs), a genome-scale metabolic model of an organism or community that the file does not name. It holds 34 reactions.

1. Mb Biomass function
   0.002664 2-O-3-hydroxy-phytanyl-3-O-phytanyl-sn-glycero-l-phosphoethanolamine + 0.009966 2-O-3-hydroxy-phytanyl-3-O-phytanyl-sn-glycerol-1-phospho-3-sn-glycerol + 0.013321 2-O-3-hydroxyl-phytanyl-3-O-phytanyl-sn-glycero-1-phospho-myo-inositol + 0.011347 2-O-3-hydroxy-phytanyl-3-O-phytanyl-sn-glycero-l-phosphoserine + 0.0001 Acetyl-CoA + 0.004713 Adenosylcobalamin-HBI + 0.554639 L-Alanine + 0.000987 AMP + 0.319404 L-Arginine + 0.260299 L-Asparagine + 0.260299 L-Aspartate + 65.1821 ATP + 6e-06 Coenzyme-A + 0.000501 coenzyme-b + 0.020656 coenzyme-m + 0.13607 CTP + 0.09887 L-Cysteine + 0.032661 dATP + 0.021215 dCTP + 0.021215 dGTP + 0.000691 2-3-O-phytanyl-sn-glycero-1-phosphoethanolamine + 0.000691 2-3-di-O-phytanyl-sn-glycerol-1-phospho-3-sn-glycerol + 0.002664 2-3-O-phytanyl-sn-glycero-1-phospho-myo-inositol + 0.001283 2-3-O-phytanyl-sn-glycero-1-phosphoserine + 0.032661 dTTP + 5e-06 coenzyme-F390-adenosine + 5e-06 coenzyme-F390-guanosine + 4e-05 coenzyme-ferredoxin-420-2-oxidized + 3e-05 coenzyme-ferredoxin-420-3 + 0.000401 coenzyme-ferredoxin-420-4 + 0.000301 coenzyme-ferredoxin-420-5 + 1e-05 coenzyme-ferredoxin-420-6 + 1e-06 coenzyme-ferredoxin-420-7 + 0.002005 coenzyme-F430 + 0.015985 glucosaminyl-archaetidyl-myo-inositol + 0.284177 L-Glutamine + 0.284177 L-Glutamate + 0.661502 Glycine + 0.012681 Glycogen + 0.219251 GTP + 59.2249 H2O + 0.023664 tetrahydrosarcinapterin + 0.102324 L-Histidine + 0.004638 sym-Homospermidine + 0.313681 L-Isoleucine + 0.486456 L-Leucine + 0.370516 L-Lysine + 0.165967 L-Methionine + 0.02 methanofuran-b + 0.002206 Nicotinamide-adenine-dinucleotide + 0.0001 Nicotinamide-adenine-dinucleotide--reduced + 0.0001 Nicotinamide-adenine-dinucleotide-phosphate + 0.000401 Nicotinamide-adenine-dinucleotide-phosphate--reduced + 0.20001 L-Phenylalanine + 0.238689 L-Proline + 0.025852 Putrescine + 0.232966 L-Serine + 3e-06 Succinyl-CoA + 0.0001 5-6-7-8-Tetrahydrofolate + 0.273915 L-Threonine + 0.061374 L-Tryptophan + 0.148897 L-Tyrosine + 0.146924 UTP + 0.456953 L-Valine + 0.000576 galactan + 0.024837 Poly-aceyl-D-galactosamine + 0.015919 Poly-glucuronic acid => 64.998 ADP + 64.9982 H + 65 Phosphate + 0.788198 Diphosphate  (cytoplasm)

Boundary reactions, extracellular, enters the system: 4-Aminobenzoate; Co2; Hydrogen-sulfide; nitrogen; Nicotinate; nickel; Phosphate.

Boundary reactions, extracellular, both ways: Acetate; CO2; H2; H2O; H; Ammonium; Sulfite; Bicarbonate.

Boundary reactions, extracellular, leaves the system: R-Acetoin; L-Alanine; S-2-Acetolactate; methane; Methanethiol; L-Cysteine; Glycolaldehyde; L-Glutamate; Glycine; D-Glyceraldehyde; Glycerol; L-Isoleucine; L-Leucine; L-Lysine; Methanol; unknown-riboflavin-degradation-product; Urea; L-Valine.